YL44 (AGStecher/OMM12-Resource): adenosine deoxyribonucleotides de novo biosynthesis
Organism: Akkermansia muciniphila
5 reactions and 1 gene.

- ADP + trdrd -> H2O + dADP + trdox in the cytosol. 2'-Deoxyadenosine 5'-diphosphate:oxidized-thioredoxin 2'-oxidoreductase (EC 1.17.4.1), encoded by QQR34049_1.
- H2O + trdox + 2'-Deoxyribonucleoside diphosphate <-> trdrd + Ribonucleoside diphosphate in the cytosol. 2'-Deoxyribonucleoside diphosphate:oxidized-thioredoxin 2'-oxidoreductase (EC 1.17.4.1), encoded by QQR34049_1.
- GDP + trdrd -> H2O + dGDP + trdox in the cytosol. 2'-Deoxyguanosine 5'-diphosphate:oxidized-thioredoxin 2'-oxidoreductase (EC 1.17.4.1), encoded by QQR34049_1.
- UDP + trdrd -> H2O + dUDP + trdox in the cytosol. 2'-Deoxyuridine 5'-diphosphate:oxidized-thioredoxin 2'-oxidoreductase (EC 1.17.4.1), encoded by QQR34049_1.
- CDP + trdrd -> H2O + dCDP + trdox in the cytosol. 2'-Deoxycytidine diphosphate:oxidized-thioredoxin 2'-oxidoreductase (EC 1.17.4.1), encoded by QQR34049_1.